guanosine ribonucleotides de novo biosynthesis in Bacteroides ovatus
Subsystem of Generated by homology with MetaCyc database (JunGeng/Microbiota-D3), a genome-scale metabolic model of Bacteroides ovatus. It holds 4 reactions and 5 genes.

- IMP + NAD+ + H2O <=> NADH + H+ + XMP in the system. IMP dehydrogenase;inosine-5'-monophosphate dehydrogenase;inosine 5'-monophosphate dehydrogenase (EC 1.1.1.205), encoded by guaB. Rhea 11711; KEGG R01130.
- ATP + L-glutamine + H2O + XMP => AMP + L-glutamate + GMP + diphosphate + 2 H+ in the system. GMP synthase;xanthosine-5'-phosphate:L-glutamine amido-ligase (AMP-forming) (EC 6.3.5.2), encoded by guaA or guaA. Rhea 11681; KEGG R01231.
- ATP + GMP <=> ADP + GDP in the system. GMP kinase;guanylate kinase (EC 2.7.4.8), encoded by gmk. Rhea 20780; KEGG R00332.
- ATP + GDP => ADP + GTP in the system. GDP kinase (EC 2.7.4.6), encoded by ndk or Bovatus_RS22720. Rhea 27687; KEGG R00330.